iCTH665 (maranasgroup/iCTH669): Valine, leucine and isoleucine degradation
Organism: an organism or community that the file does not name
4 reactions and 2 genes.
The model file names no subsystems; reactions are grouped by the subsystem or pathway that their identifiers have in BiGG, VMH, KEGG or MetaCyc, so a group may be only a fragment of its pathway.

- 3 Hydroxyisovaleryl CoA c <-> Dimethylacryloyl CoA c + H2O_c + H plus c in the cytosol. Enoyl-coa hydratase, 3-Hydroxyisovaleryl-CoA forming (EC 4.2.1.17), encoded by GenBank_Enoyl__CoA_hydratase/isomerase_Clo1313_2312.
- H2O_c + 3 Oxo 2 methylpropanoate c + NAD_c -> 2 H plus c + Methylmalonate_c + NADH_c in the cytosol. Aldehyde dehydrogenase (NAD+) (EC 1.2.1.3), encoded by GenBank_Aldehyde_Dehydrogenase_Clo1313_2911.
- 2 methyl 3 hydroxy butyryl CoA c <-> Tiglyl CoA c + H2O_c in the cytosol. 2 Methylprop 2 enoyl CoA  2 Methylbut 2 enoyl CoA (EC 4.2.1.17), encoded by GenBank_Enoyl__CoA_hydratase/isomerase_Clo1313_2312.
- CoA_c + 3 Oxo 2 methylpropanoate c + NAD_c -> CO2_c + NADH_c + Propionyl CoA c in the cytosol. Methylmalonate-semialdehyde dehydrogenase (acylating) (EC 1.2.1.27), no gene assigned.

Genes: GenBank_Aldehyde_Dehydrogenase_Clo1313_2911, GenBank_Enoyl__CoA_hydratase/isomerase_Clo1313_2312